One subsystem of 328814.965 (emmamglass/ProbioticsAndWomensHealth), a genome-scale metabolic model of Alistipes shahii: 7 reactions and 7 genes.
The model file names no subsystems; reactions are grouped by the subsystem or pathway that their identifiers have in BiGG, VMH, KEGG or MetaCyc, so a group may be only a fragment of its pathway.
Identifiers like rch:RUM_09930 are KEGG genes, often of other species, which seem to stand in for this genome's matching genes.

reaction | equation | compartment | EC | gene rule | PMID
ATP:propanoate adenyltransferase | Propionate + ATP => Propionyladenylate + PPi | cytosol | 6.2.1.1, 6.2.1.17 | rch:RUM_09930 or ash:AL1_32270 | -
Propionyladenylate:Coa Propionyltransferase | CoA + Propionyladenylate <=> AMP + H+ + Propionyl-CoA | cytosol | 6.2.1.1, 6.2.1.17 | rch:RUM_09930 or ash:AL1_32270 | -
2-Oxobutanoate formate lyase | CoA + 2-Oxobutyrate <=> Formate + Propionyl-CoA | cytosol | 2.3.1.-, 2.3.1.54 | ash:AL1_10420 | -
2-oxobutanoate:ferredoxin 2-oxidoreductase (CoA-propanoylating) | CoA + 2-Oxobutyrate + 2 Oxidizedferredoxin <=> CO2 + H+ + Propionyl-CoA + 2 Reducedferredoxin | cytosol | 1.2.7.1, 1.2.7.2 | ttz:FHG85_01890 | -
Glycerone-Phosphate Phosphate-Lyase (Methylglyoxal-Forming) | Glycerone-phosphate => Phosphate + 2-Oxopropanal | cytosol | 4.2.3.3 | ash:AL1_28100 | -
R02528 | 2-Oxopropanal + NADPH + H+ <=> Acetol + NADP | cytosol | 1.1.1.- | ash:AL1_29960 | -
ATP:propanoate phosphotransferase | ATP + Propionate <=> Propionyl phosphate + ADP | cytosol | 2.7.2.1, 2.7.2.15 | ash:AL1_14100 | -

Subsystem: Propanoate metabolism